One subsystem of Model Exported from COBRA Toolbox (emilpaulitz/PCM), a genome-scale metabolic model of an organism or community that the file does not name: 4 reactions and 2 genes.

1. L-Aspartate:2-oxoglutarate aminotransferase, EC 2.6.1.1
   alpha-Ketoglutarate, 2-Oxoglutarate + Aspartate + 0.0205236 prot_G00440 → Glutamate + Oxaloacetate  (chloroplast)
   Genes: ATSah_0_2G23330
   Rhea 21824, 21825; KEGG R00355; MetaNetX MNXR192556

2. L-Aspartate:2-oxoglutarate aminotransferase (reversible), EC 2.6.1.1
   Glutamate + Oxaloacetate + 0.0205236 prot_G00440 → alpha-Ketoglutarate, 2-Oxoglutarate + Aspartate  (chloroplast)
   Genes: ATSah_0_2G23330
   Rhea 21824, 21825; KEGG R00355; MetaNetX MNXR192556

3. L-Aspartate:2-oxoglutarate aminotransferase, EC 2.6.1.1
   alpha-Ketoglutarate, 2-Oxoglutarate + Aspartate + 0.020618 prot_G00974 → Glutamate + Oxaloacetate  (chloroplast)
   Genes: ATSah_0_4G40260
   Rhea 21824, 21825; KEGG R00355; MetaNetX MNXR192556

4. L-Aspartate:2-oxoglutarate aminotransferase (reversible), EC 2.6.1.1
   Glutamate + Oxaloacetate + 0.020618 prot_G00974 → alpha-Ketoglutarate, 2-Oxoglutarate + Aspartate  (chloroplast)
   Genes: ATSah_0_4G40260
   Rhea 21824, 21825; KEGG R00355; MetaNetX MNXR192556

Genes: ATSah_0_2G23330, ATSah_0_4G40260

Subsystem: MetaCyc:L-aspartate degradation I